AGORA2 Helicobacter pylori CPY1124: Nucleotide sugar metabolism
Organism: Helicobacter pylori CPY1124
4 reactions and 2 genes.
Reactions are grouped by the subsystem they have in other AGORA2 strains.

1. GTP:alpha-D-glucose-1-phosphate guanylyltransferase (AGPGT)
   D-Glucose 1-phosphate + GTP + H+ => GDP-glucose + Diphosphate  (cytoplasm)
   Genes: AYS42_RS02125

2. Glucose-1-Phosphate Thymidylyltransferase (G1PTT), EC 2.7.7.24
   dTTP + D-Glucose 1-phosphate + H+ => dTDP-glucose(2-) + Diphosphate  (cytoplasm)

3. DTDPglucose 4, 6-Dehydratase (TDPGDH), EC 4.2.1.46
   dTDP-glucose(2-) => dTDP-4-dehydro-6-deoxy-alpha-D-glucose(2-) + H2O  (cytoplasm)

4. UDP-4-amino-4-deoxy-L-arabinose--oxoglutarate aminotransferase (OGLUAT)
   L-glutamate + UDP-4-ketopentose <=> 2-Oxoglutarate + UDP-4-amino-4-deoxy-L-arabinose  (cytoplasm)
   Genes: WP_000657228.1

Genes: AYS42_RS02125, WP_000657228.1